One subsystem of Cecum.out.p_ctg.gfa.seq.fa.len.linear.fa.bin.762 (ParkinsonLab/ChickenGIT_modeling), a genome-scale metabolic model of an organism or community that the file does not name: 17 reactions and 3 genes.

1. Ethanol:NAD+ oxidoreductase, EC 1.1.1.1
   NAD + Ethanol ⇌ H+ + Acetaldehyde + NADH  (cytosol)
   Genes: sequence_1_340831_343410

2. Glycerol:NAD+ oxidoreductase, EC 1.1.1.1
   NAD + Glycerol ⇌ H+ + NADH + D-Glyceraldehyde  (cytosol)
   Genes: sequence_1_340831_343410 or sequence_1_813245_814333

3. Retinol:NAD+ oxidoreductase, EC 1.1.1.1
   NAD + Retinol ⇌ H+ + NADH + Retinal  (cytosol)
   Genes: sequence_1_340831_343410

4. Propane-1,3-diol:NAD+ 1-oxidoreductase, EC 1.1.1.1
   H+ + NADH + Propanal ⇌ NAD + Optal  (cytosol)
   Genes: sequence_1_340831_343410 or sequence_1_749121_750272

5. Phenylethylalcohol:NAD+ oxidoreductase, EC 1.1.1.1
   NAD + 2-phenylethanol ⇌ H+ + NADH + alpha-Tolualdehyde  (cytosol)
   Genes: sequence_1_340831_343410

6. 4-Hydroxyphenylethanol:NAD+ oxidoreductase, EC 1.1.1.1
   NAD + Tyrosol ⇌ H+ + NADH + 4-Hydroxyphenylacetaldehyde  (cytosol)
   Genes: sequence_1_340831_343410

7. rxn03282, EC 1.1.1.1
   NAD + 5beta-Cholestane-3alpha,7alpha,26-triol ⇌ H+ + NADH + 3alpha,7alpha-Dihydroxy-5beta-cholestan-26-al  (cytosol)
   Genes: sequence_1_340831_343410

8. 3,4-Dihydroxyphenylethyleneglycol:NAD+ oxidoreductase, EC 1.1.1.1
   NAD + 3,4-Dihydroxyphenylethyleneglycol ⇌ H+ + NADH + 3,4-Dihydroxymandelaldehyde  (cytosol)
   Genes: sequence_1_340831_343410

9. 3-Methylbutanol:NAD(P) oxidoreductase, EC 1.1.1.1
   NAD + Isoamyl alcohol ⇌ H+ + NADH + 3-Methylbutanal  (cytosol)
   Genes: sequence_1_340831_343410

10. 1-hydroxymethylnaphthalene:NAD+ oxidoreductase, EC 1.1.1.1
   NAD + 1-Naphthalenemethanol ⇌ H+ + NADH + 1-Naphthaldehyde  (cytosol)
   Genes: sequence_1_340831_343410

11. (2-naphthyl)methanol:NAD+ oxidoreductase, EC 1.1.1.1
   NAD + (2-Naphthyl)methanol ⇌ H+ + NADH + 2-Naphthaldehyde  (cytosol)
   Genes: sequence_1_340831_343410

12. Trichloroethanol:NAD+ oxidoreductase, EC 1.1.1.1
   H+ + NADH + Chloral hydrate → H2O + NAD + Trichloroethanol  (cytosol)
   Genes: sequence_1_340831_343410

13. alcophosphamide:NAD+ oxidoreductase, EC 1.1.1.1
   H+ + NADH + Aldophosphamide ⇌ NAD + Alcophosphamide  (cytosol)
   Genes: sequence_1_340831_343410

14. 2-phenyl-1,3-propanediol monocarbamate:NAD+ oxidoreductase, EC 1.1.1.1
   NAD + 2-Phenyl-1,3-propanediol monocarbamate ⇌ H+ + NADH + 3-Carbamoyl-2-phenylpropionaldehyde  (cytosol)
   Genes: sequence_1_340831_343410

15. 4-hydroxy-5-phenyltetrahydro-1,3-oxazin-2-one:NAD+ oxidoreductase, EC 1.1.1.1
   NAD + 4-Hydroxy-5-phenyltetrahydro-1,3-oxazin-2-one ⇌ H+ + NADH + 5-Phenyl-1,3-oxazinane-2,4-dione  (cytosol)
   Genes: sequence_1_340831_343410

16. trans-3-Chloro-2-propene-1-ol:NAD+ oxidoreductase, EC 1.1.1.1
   NAD + trans-3-Chloro-2-propene-1-ol ⇌ H+ + NADH + 3-Chloroallyl aldehyde  (cytosol)
   Genes: sequence_1_340831_343410

17. cis-3-Chloro-2-propene-1-ol:NAD+ oxidoreductase, EC 1.1.1.1
   NAD + cis-3-Chloro-2-propene-1-ol ⇌ H+ + NADH + cis-3-Chloroallyl aldehyde  (cytosol)
   Genes: sequence_1_340831_343410

Genes: sequence_1_340831_343410, sequence_1_813245_814333, sequence_1_749121_750272

Subsystem: butanol and isobutanol biosynthesis (engineered)